Terpenoid backbone biosynthesis - Pseudomonas aeruginosa UCBPP-PA14
KEGG pathway pau00900
Organism: Pseudomonas aeruginosa UCBPP-PA14 (Prokaryotes > Bacteria > other Gammaproteobacteria > Pseudomonas)
Derived from the reference map by orthology, which does not show that the pathway is active here.
Class: Metabolism > Metabolism of terpenoids and polyketides

## C5 isoprenoid biosynthesis, non-mevalonate pathway (module M00096, partly present)
Step 1: D-Glyceraldehyde 3-phosphate + Pyruvate <=> 1-Deoxy-D-xylulose 5-phosphate. Pyruvate + D-Glyceraldehyde 3-phosphate <=> 1-Deoxy-D-xylulose 5-phosphate + CO2 (R05636, EC 2.2.1.7). Catalysed by 1-deoxy-D-xylulose-5-phosphate synthase: dxs (PA14_11550).
Step 2: 1-Deoxy-D-xylulose 5-phosphate => 2-C-Methyl-D-erythritol 4-phosphate. 2-C-Methyl-D-erythritol 4-phosphate + NADP+ <=> 1-Deoxy-D-xylulose 5-phosphate + NADPH + H+ (R05688, EC 1.1.1.267). Catalysed by 1-deoxy-D-xylulose-5-phosphate reductoisomerase: dxr (PA14_17130).
Step 3: 2-C-Methyl-D-erythritol 4-phosphate => 4-(Cytidine 5'-diphospho)-2-C-methyl-D-erythritol. 2-C-Methyl-D-erythritol 4-phosphate + CTP <=> 4-(Cytidine 5'-diphospho)-2-C-methyl-D-erythritol + Diphosphate (R05633, EC 2.7.7.60). Catalysed by 2-C-methyl-D-erythritol 4-phosphate cytidylyltransferase: ispD (PA14_17340).
Step 4: 4-(Cytidine 5'-diphospho)-2-C-methyl-D-erythritol => 2-Phospho-4-(cytidine 5'-diphospho)-2-C-methyl-D-erythritol. 4-(Cytidine 5'-diphospho)-2-C-methyl-D-erythritol + ATP <=> 2-Phospho-4-(cytidine 5'-diphospho)-2-C-methyl-D-erythritol + ADP (R05634, EC 2.7.1.148). Catalysed by 4-diphosphocytidyl-2-C-methyl-D-erythritol kinase: ipk (PA14_61750).
Step 5: 2-Phospho-4-(cytidine 5'-diphospho)-2-C-methyl-D-erythritol => 2-C-Methyl-D-erythritol 2,4-cyclodiphosphate. 2-Phospho-4-(cytidine 5'-diphospho)-2-C-methyl-D-erythritol <=> 2-C-Methyl-D-erythritol 2,4-cyclodiphosphate + CMP (R05637, EC 4.6.1.12). Catalysed by 2-C-methyl-D-erythritol 2,4-cyclodiphosphate synthase: ispF (PA14_17420).
Step 6: 2-C-Methyl-D-erythritol 2,4-cyclodiphosphate => 1-Hydroxy-2-methyl-2-butenyl 4-diphosphate. 2-C-Methyl-D-erythritol 2,4-cyclodiphosphate + 2 Reduced ferredoxin <=> 1-Hydroxy-2-methyl-2-butenyl 4-diphosphate + H2O + 2 Oxidized ferredoxin (R08689, EC 1.17.7.1). Catalysed by (E)-4-hydroxy-3-methylbut-2-enyl-diphosphate synthase: gcpE (PA14_14880). Alternatively: 1-Hydroxy-2-methyl-2-butenyl 4-diphosphate + H2O + Oxidized flavodoxin <=> 2-C-Methyl-D-erythritol 2,4-cyclodiphosphate + Reduced flavodoxin (R10859, EC 1.17.7.3). Catalysed by (E)-4-hydroxy-3-methylbut-2-enyl-diphosphate synthase: gcpE.
Step 7: 1-Hydroxy-2-methyl-2-butenyl 4-diphosphate => Isopentenyl diphosphate. 1-Hydroxy-2-methyl-2-butenyl 4-diphosphate + 2 Reduced ferredoxin + 2 H+ <=> Isopentenyl diphosphate + 2 Oxidized ferredoxin + H2O (R05884, EC 1.17.7.4). Catalysed by 4-hydroxy-3-methylbut-2-en-1-yl diphosphate reductase: lytB (PA14_60330).
Step 8: Isopentenyl diphosphate <=> Dimethylallyl diphosphate. Reaction R01123. No gene is listed for this step.

## C10-C20 isoprenoid biosynthesis, bacteria (module M00364, partly present)
Step 1: Dimethylallyl diphosphate + Isopentenyl diphosphate => Geranyl diphosphate. Dimethylallyl diphosphate + Isopentenyl diphosphate <=> Diphosphate + Geranyl diphosphate (R01658, EC 2.5.1.1). Catalysed by geranylgeranyl diphosphate synthase, type II: ispA (PA14_11560).
Step 2: Geranyl diphosphate + Isopentenyl diphosphate => trans,trans-Farnesyl diphosphate. Geranyl diphosphate + Isopentenyl diphosphate <=> Diphosphate + trans,trans-Farnesyl diphosphate (R02003, EC 2.5.1.10). Catalysed by geranylgeranyl diphosphate synthase, type II: ispA.
Step 3: trans,trans-Farnesyl diphosphate + Isopentenyl diphosphate => Geranylgeranyl diphosphate. trans,trans-Farnesyl diphosphate + Isopentenyl diphosphate <=> Diphosphate + Geranylgeranyl diphosphate (R02061, EC 2.5.1.29). Catalysed by geranylgeranyl diphosphate synthase, type II: ispA.

## Further reactions
Acetyl-CoA <=> Acetoacetyl-CoA. 2 Acetyl-CoA <=> CoA + Acetoacetyl-CoA (R00238, EC 2.3.1.9). Catalysed by acetyl-CoA C-acetyltransferase: atoB (PA14_38630), PA14_42090, PA14_13090, PA14_31530, yfcY (PA14_63250).
trans-Anhydromevalonate 5-phosphate => Isopentenyl phosphate. trans-Anhydromevalonate 5-phosphate <=> Isopentenyl phosphate + CO2 (R12895, EC 4.1.1.126). Catalysed by flavin prenyltransferase: PA14_11860.
1-Hydroxy-2-methyl-2-butenyl 4-diphosphate => Dimethylallyl diphosphate. Dimethylallyl diphosphate + 2 Oxidized ferredoxin + H2O <=> 1-Hydroxy-2-methyl-2-butenyl 4-diphosphate + 2 Reduced ferredoxin + 2 H+ (R08210, EC 1.17.7.4). Catalysed by 4-hydroxy-3-methylbut-2-en-1-yl diphosphate reductase: lytB.
trans,trans-Farnesyl diphosphate => di-trans,poly-cis-Undecaprenyl diphosphate. trans,trans-Farnesyl diphosphate + 8 Isopentenyl diphosphate <=> di-trans,poly-cis-Undecaprenyl diphosphate + 8 Diphosphate (R06447, EC 2.5.1.31). Catalysed by undecaprenyl diphosphate synthase: uppS (PA14_17110).
trans,trans-Farnesyl diphosphate => all-trans-Octaprenyl diphosphate. trans,trans-Farnesyl diphosphate + 5 Isopentenyl diphosphate <=> all-trans-Octaprenyl diphosphate + 5 Diphosphate (R09248, EC 2.5.1.90). Catalysed by octaprenyl-diphosphate synthase: ispB (PA14_60470).
